# De Novo Triacylglycerol Biosynthesis TG(i-20:0/i-19:0/21:0) (SMP0040572, PW041476)

Organism: Homo sapiens
Category: Metabolic

## Description
A triglyceride (TG, triacylglycerol, TAG, or triacylglyceride) is an ester derived from glycerol and three fatty acids. Triglycerides are the main constituents of body fat in humans and other animals, as well as vegetable fat. They are also present in the blood to enable the bidirectional transference of adipose fat and blood glucose from the liver, and are a major component of human skin oils. (Wikipedia) De novo biosynthesis of triglycerides is also known as the phosphatidic acid pathway, and it is mainly associated with the liver and adipose tissue. All membrane-localized enzymes are coloured dark green in the image. First, dihydroxyacetone phosphate (or glycerone phosphate) from glycolysis is used by the cytosolic enzyme glycerol-3-phosphate dehydrogenase [NAD(+)] to synthesize sn-glycerol 3-phosphate. Second, the mitochondrial outer membrane enzyme glycerol-3-phosphate acyltransferase esterifies an acyl-group to the sn-1 position of sn-glycerol 3-phosphate to form 1-acyl-sn-glycerol 3-phosphate (lysophosphatidic acid or LPA). The next three steps are localized to the endoplasmic reticulum membrane. The enzyme 1-acyl-sn-glycerol-3-phosphate acyltransferase converts LPA into phosphatidic acid (1,2-diacyl-sn-glycerol 3-phosphate) by esterifying an acyl-group to the sn-2 position of the glycerol backbone. Next, magnesium-dependent phosphatidate phosphatase catalyzes the conversion of phosphatidic acid into diacylglycerol. Last, the enzyme diacylglycerol O-acyltransferase synthesizes triacylglycerol from diacylglycerol and a fatty acyl-CoA.

## Proteins
Glycerol-3-phosphate acyltransferase 1, mitochondrial (GPAM, Q9HCL2); Glycerol-3-phosphate dehydrogenase [NAD(+)], cytoplasmic (GPD1, P21695); 1-acyl-sn-glycerol-3-phosphate acyltransferase alpha (AGPAT1, Q99943); Diacylglycerol O-acyltransferase 1 (DGAT1, O75907); Phosphatidate phosphatase LPIN1 (LPIN1, Q14693)

## Metabolites
Coenzyme A; DG(i-20:0/i-19:0/0:0); Dihydroxyacetone phosphate; Glycerol 3-phosphate; Heneicosanoyl-CoA; Hydrogen Ion; Isoeicosanoyl-CoA; Isononadecanoyl-CoA; LPA(i-20:0/0:0); NAD; NADH; PA(i-20:0/i-19:0); Phosphate; TG(i-20:0/i-19:0/21:0); Water

## Reactions and transport
1. NADH + Dihydroxyacetone phosphate + Hydrogen Ion => NAD + Glycerol 3-phosphate; catalyst: Glycerol-3-phosphate dehydrogenase [NAD(+)], cytoplasmic (GPD1)
2. Isoeicosanoyl-CoA + Glycerol 3-phosphate => Coenzyme A + LPA(i-20:0/0:0); catalyst: Glycerol-3-phosphate acyltransferase 1, mitochondrial (GPAM)
3. LPA(i-20:0/0:0) + Isononadecanoyl-CoA => Coenzyme A + PA(i-20:0/i-19:0); catalyst: 1-acyl-sn-glycerol-3-phosphate acyltransferase alpha (AGPAT1)
4. Water + PA(i-20:0/i-19:0) => DG(i-20:0/i-19:0/0:0) + Phosphate; catalyst: Phosphatidate phosphatase LPIN1 (LPIN1)
5. DG(i-20:0/i-19:0/0:0) + Heneicosanoyl-CoA => Coenzyme A + TG(i-20:0/i-19:0/21:0); catalyst: Diacylglycerol O-acyltransferase 1 (DGAT1)

## Linked pathways
Glycolysis via Dihydroxyacetone phosphate

## References
PMID 18238778, PMID 21873652, PMID 16214399, PMID 8944226, PMID 24549054, PMID 7772607, PMID 14702039, PMID 17974005